One subsystem of Psychrobacter_sp_A1_bc48_testmultiplegenomes (TheMEMOLab/SalmonMicrobialGenomeAtlas_SMGA), a genome-scale metabolic model of an organism or community that the file does not name: 3 reactions and 8 genes.
The model file names no subsystems; reactions are grouped by the subsystem or pathway that their identifiers have in BiGG, VMH, KEGG or MetaCyc, so a group may be only a fragment of its pathway.

- ATP + Glycerol -> H+ + ADP + Glycerol 3-phosphate in the cytosol. ATP glycerol 3 phosphotransferase (EC 2.7.1.30), encoded by Psychrobacter_sp._A1_bc48__testmultiplegenomes.RAST.CDS.216 or Psychrobacter_sp._A1_bc48__testmultiplegenomes.RAST.CDS.2162.
- Nicotinamide adenine dinucleotide + Glycerol <-> H+ + Nicotinamide adenine dinucleotide - reduced + D-Glyceraldehyde in the cytosol. Glycerol NAD plus oxidoreductase (EC 1.1.1.-, 1.1.1.1, 1.1.1.21), encoded by Psychrobacter_sp._A1_bc48__testmultiplegenomes.RAST.CDS.1156 or Psychrobacter_sp._A1_bc48__testmultiplegenomes.RAST.CDS.2548 or Psychrobacter_sp._A1_bc48__testmultiplegenomes.RAST.CDS.1665.
- H2O + Nicotinamide adenine dinucleotide + D-Glyceraldehyde -> 2 H+ + Nicotinamide adenine dinucleotide - reduced + glyc_R in the cytosol. D Glyceraldehyde NAD plus oxidoreductase (EC 1.2.1.3), encoded by Psychrobacter_sp._A1_bc48__testmultiplegenomes.RAST.CDS.1522 or Psychrobacter_sp._A1_bc48__testmultiplegenomes.RAST.CDS.2547 or Psychrobacter_sp._A1_bc48__testmultiplegenomes.RAST.CDS.2112.

Subsystem: Glycerolipid metabolism